Chloroalkane and chloroalkene degradation - Leptospira borgpetersenii JB197
KEGG pathway lbj00625
Organism: Leptospira borgpetersenii JB197 (Prokaryotes > Bacteria > Spirochaetota > Leptospira)
Genes are placed on KEGG's reference pathway by orthology. The organism may not use every step.
Class: Metabolism > Xenobiotics biodegradation and metabolism

Reactions
- Chloroacetaldehyde => Chloroacetic acid. Chloroacetaldehyde + NAD+ + H2O <=> Chloroacetic acid + NADH + H+ (R05286, EC 1.2.1.3). Catalysed by aldehyde dehydrogenase (NAD+): LBJ_0465.
- Chloroacetic acid => Glycolate. Chloroacetic acid + H2O <=> Glycolate + Hydrochloric acid (R05287, EC 3.8.1.2). Catalysed by 2-haloacid dehalogenase: LBJ_0069, LBJ_0977.
- trans-3-Chloro-2-propene-1-ol => trans-3-Chloroallyl aldehyde. trans-3-Chloro-2-propene-1-ol + NAD+ <=> trans-3-Chloroallyl aldehyde + NADH + H+ (R05233, EC 1.1.1.1). Catalysed by alcohol dehydrogenase, propanol-preferring: LBJ_2359.
- trans-3-Chloroallyl aldehyde => trans-3-Chloroacrylic acid. trans-3-Chloroallyl aldehyde + H2O <=> trans-3-Chloroacrylic acid + 2 H+ (R05237, EC 1.2.1.3). Catalysed by aldehyde dehydrogenase (NAD+): LBJ_0465.
- cis-3-Chloro-2-propene-1-ol => cis-3-Chloroallyl aldehyde. cis-3-Chloro-2-propene-1-ol + NAD+ <=> cis-3-Chloroallyl aldehyde + NADH + H+ (R05234, EC 1.1.1.1). Catalysed by alcohol dehydrogenase, propanol-preferring: LBJ_2359.
- cis-3-Chloroallyl aldehyde => cis-3-Chloroacrylic acid. cis-3-Chloroallyl aldehyde + H2O <=> cis-3-Chloroacrylic acid + 2 H+ (R05238, EC 1.2.1.3). Catalysed by aldehyde dehydrogenase (NAD+): LBJ_0465.
